mbry_add_from_modelseed_4.xml_model (xinlia/BuildGEM): Vitamin B6 metabolism
Organism: Methylocystis bryophila
9 reactions.
The model file names no subsystems; reactions are grouped by the subsystem or pathway that their identifiers have in BiGG, VMH, KEGG or MetaCyc, so a group may be only a fragment of its pathway.

1. pyridoxine 5'-phosphate synthase, EC 2.6.99.2
   3-Amino-2-oxopropyl phosphate + 1-deoxy-D-xylulose5-phosphate -> 2 H2O + Phosphate + H+ + Pyridoxine phosphate  (cytosol)

2. Pyridoxine 5-phosphate:oxygen oxidoreductase (deaminating), EC 1.4.3.5
   Pyridoxine phosphate + O2 -> Pyridoxal phosphate + H2O2  (cytosol)

3. Pyridoxine:NADP+ 4-oxidoreductase, EC 1.1.1.65
   Pyridoxol + NADP <-> NADPH + H+ + Pyridoxal  (cytosol)

4. Pyridoxine:oxygen oxidoreductase (deaminating), EC 1.4.3.5, 1.1.3.12
   O2 + Pyridoxol <-> H2O2 + Pyridoxal  (cytosol)

5. Pyridoxamine:oxygen oxidoreductase (deaminating), EC 1.4.3.5
   PM + H2O + O2 <-> Pyridoxal + NH3 + H2O2  (cytosol)

6. O-Phospho-4-hydroxy-L-threonine phospho-lyase (adding water), EC 4.2.3.1
   4-(Phosphonooxy)-threonine + H2O -> 4-Hydroxy-L-threonine + Phosphate  (cytosol)

7. NAD-dependent threonine 4-phosphate dehydrogenase, EC 1.1.1.262
   NAD + 4-(Phosphonooxy)-threonine -> 2-Amino-3-oxo-4-phosphonooxybutyrate + NADH + H+  (cytosol)

8. O-Phospho-4-hydroxy-L-threonine:2-oxoglutarate aminotransferase, EC 2.6.1.52
   2-Oxoglutarate + 4-(Phosphonooxy)-threonine <-> 2-Oxo-3-hydroxy-4-phosphobutanoate + L-Glutamate  (cytosol)

9. Pyridoxamine-5'-phosphate:oxygen oxidoreductase (deaminating), EC 1.4.3.5
   Pyridoxamine phosphate + H2O + O2 -> Pyridoxal phosphate + NH3 + H2O2  (cytosol)